Pathway: Propanoate metabolism - Haloarcula hispanica ATCC 33960
KEGG pathway hhi00640
Organism: Haloarcula hispanica ATCC 33960 (Prokaryotes > Archaea > Methanobacteriota > Haloarcula)
Derived from the reference map by orthology, which does not show that the pathway is active here.
Class: Metabolism > Carbohydrate metabolism

Propanoyl-CoA metabolism, propanoyl-CoA => succinyl-CoA (module M00741, complete in this genome)
1. Propanoyl-CoA => (S)-Methylmalonyl-CoA. ATP + Propanoyl-CoA + HCO3- <=> ADP + Orthophosphate + (S)-Methylmalonyl-CoA (R01859, EC 6.4.1.3). Catalysed by acetyl-CoA/propionyl-CoA/long-chain acyl-CoA carboxylase, biotin carboxylase, biotin carboxyl carrier protein: accC2 (HAH_0766), accC1 (HAH_4373); acetyl-CoA/propionyl-CoA carboxylase carboxyl transferase subunit: accB (HAH_0768), accA (HAH_1538); acetyl-CoA/propionyl-CoA carboxylase, PccX subunit: HAH_0767, HAH_1537.
2. (S)-Methylmalonyl-CoA <=> (R)-Methylmalonyl-CoA. (R)-Methylmalonyl-CoA <=> (S)-Methylmalonyl-CoA (R02765, EC 5.1.99.1). Catalysed by methylmalonyl-CoA/ethylmalonyl-CoA epimerase: gloA1 (HAH_1293), HAH_4349.
3. (R)-Methylmalonyl-CoA <=> Succinyl-CoA (R00833, EC 5.4.99.2). Catalysed by methylmalonyl-CoA mutase, N-terminal domain: mcmA1 (HAH_1294), mcmA3 (HAH_1866); methylmalonyl-CoA mutase, C-terminal domain: mcmA2 (HAH_1566).

Further reactions
- Oxaloacetate + Propanoyl-CoA <=> 2-Methylcitrate. 2-Methylcitrate + CoA <=> Propanoyl-CoA + Oxaloacetate + H2O (R00931, EC 2.3.3.5). Catalysed by 2-methylcitrate synthase: citZ (HAH_2941).
- (Z)-But-2-ene-1,2,3-tricarboxylate <=> (2S,3R)-3-Hydroxybutane-1,2,3-tricarboxylate. (2S,3R)-3-Hydroxybutane-1,2,3-tricarboxylate <=> (Z)-But-2-ene-1,2,3-tricarboxylate + H2O (R04425, EC 4.2.1.99). Catalysed by aconitate hydratase A / 2-methylisocitrate dehydratase: acnB (HAH_2640).
- Propanoyl-CoA <=> Propionyladenylate. Propionyladenylate + CoA <=> AMP + Propanoyl-CoA (R00926, EC 6.2.1.1). Catalysed by acetyl-CoA synthetase: acs1 (HAH_0481), acs2 (HAH_0483), acs3 (HAH_1304), acs4 (HAH_1928), acs5 (HAH_4327), acs6 (HAH_4375).
- Propionyladenylate <=> Propanoate. ATP + Propanoate <=> Diphosphate + Propionyladenylate (R01354, EC 6.2.1.1). Catalysed by acetyl-CoA synthetase: acs1, acs2, acs3, acs4, acs5, acs6.
- Propanoate <=> Propanoyl-CoA. ATP + Propanoate + CoA <=> ADP + Orthophosphate + Propanoyl-CoA (R00920, EC 6.2.1.13). Catalysed by acetate---CoA ligase (ADP-forming): scs (HAH_1525).
- Propanoyl-CoA => 2-Oxobutanoate. 2 Oxidized ferredoxin + 2-Oxobutanoate + CoA <=> 2 Reduced ferredoxin + Propanoyl-CoA + CO2 + 2 H+ (R01199, EC 1.2.7.1). Catalysed by pyruvate ferredoxin oxidoreductase alpha subunit: korA (HAH_1861); pyruvate ferredoxin oxidoreductase beta subunit: korB (HAH_1862).
- Enzyme N6-(dihydrolipoyl)lysine => Enzyme N6-(lipoyl)lysine. Enzyme N6-(dihydrolipoyl)lysine + NAD+ <=> Enzyme N6-(lipoyl)lysine + NADH + H+ (R07618, EC 1.8.1.4). Catalysed by dihydrolipoyl dehydrogenase: pdhD1 (HAH_0213), pdhD3 (HAH_4312).
- beta-Alanine <=> 3-Oxopropanoate. beta-Alanine + 2-Oxoglutarate <=> 3-Oxopropanoate + L-Glutamate (R00908, EC 2.6.1.19). Catalysed by 4-aminobutyrate aminotransferase: gabT (HAH_1241).
- Acetyl-CoA => Malonyl-CoA. ATP + Acetyl-CoA + HCO3- <=> ADP + Orthophosphate + Malonyl-CoA (R00742, EC 6.4.1.2). Catalysed by acetyl-CoA/propionyl-CoA/long-chain acyl-CoA carboxylase, biotin carboxylase, biotin carboxyl carrier protein: accC2, accC1; acetyl-CoA/propionyl-CoA carboxylase carboxyl transferase subunit: accB, accA; acetyl-CoA/propionyl-CoA carboxylase, PccX subunit: HAH_0767, HAH_1537.
- Succinate <=> Succinyl-CoA. ATP + Succinate + CoA <=> ADP + Orthophosphate + Succinyl-CoA (R00405, EC 6.2.1.5). Catalysed by succinyl-CoA synthetase alpha subunit: sucD (HAH_1166); succinyl-CoA synthetase beta subunit: sucC (HAH_1167).
- Glycerone phosphate => Methylglyoxal. Glycerone phosphate <=> Methylglyoxal + Orthophosphate (R01016, EC 4.2.3.3). Catalysed by methylglyoxal synthase: mgsA (HAH_2644).

Modules complete in this genome
- Propanoyl-CoA metabolism, propanoyl-CoA => succinyl-CoA (M00741)
